Lipoic acid metabolism - Haloarcula hispanica ATCC 33960
KEGG pathway hhi00785
Organism: Haloarcula hispanica ATCC 33960 (Prokaryotes > Archaea > Methanobacteriota > Haloarcula)
Derived from the reference map by orthology, which does not show that the pathway is active here.
Class: Metabolism > Metabolism of cofactors and vitamins

Pyruvate oxidation, pyruvate => acetyl-CoA (module M00307, complete in this genome):
(1) Pyruvate + Thiamin diphosphate => 2-(alpha-Hydroxyethyl)thiamine diphosphate. Pyruvate + Thiamin diphosphate <=> 2-(alpha-Hydroxyethyl)thiamine diphosphate + CO2 (R00014, EC 1.2.4.1). Catalysed by pyruvate dehydrogenase E1 component subunit alpha: pdhA1 (HAH_0217), pdhA2 (HAH_0900), pdhA3 (HAH_4315); pyruvate dehydrogenase E1 component subunit beta: pdhB1 (HAH_0216), pdhB2 (HAH_4314).
(2) 2-(alpha-Hydroxyethyl)thiamine diphosphate + Enzyme N6-(lipoyl)lysine <=> [Dihydrolipoyllysine-residue acetyltransferase] S-acetyldihydrolipoyllysine + Thiamin diphosphate (R03270, EC 1.2.4.1). Catalysed by pyruvate dehydrogenase E1 component subunit alpha: pdhA1, pdhA2, pdhA3; pyruvate dehydrogenase E1 component subunit beta: pdhB1, pdhB2.
(3) [Dihydrolipoyllysine-residue acetyltransferase] S-acetyldihydrolipoyllysine => Acetyl-CoA + Enzyme N6-(dihydrolipoyl)lysine. Acetyl-CoA + Enzyme N6-(dihydrolipoyl)lysine <=> CoA + [Dihydrolipoyllysine-residue acetyltransferase] S-acetyldihydrolipoyllysine (R02569, EC 2.3.1.12). Catalysed by pyruvate dehydrogenase E2 component (dihydrolipoyllysine-residue acetyltransferase): pdhC1 (HAH_0215), pdhC2 (HAH_4313).
- Alternative to steps 1-3: Pyruvate => Acetyl-CoA. Pyruvate + CoA + NAD+ <=> Acetyl-CoA + CO2 + NADH + H+ (R00209, EC 1.2.1.104). Catalysed by pyruvate dehydrogenase E1 component subunit alpha: pdhA1, pdhA2, pdhA3; pyruvate dehydrogenase E1 component subunit beta: pdhB1, pdhB2; dihydrolipoyl dehydrogenase: pdhD1 (HAH_0213), pdhD3 (HAH_4312); pyruvate dehydrogenase E2 component (dihydrolipoyllysine-residue acetyltransferase): pdhC1, pdhC2. Alternatively: 2 Reduced ferredoxin + Acetyl-CoA + CO2 + 2 H+ <=> 2 Oxidized ferredoxin + Pyruvate + CoA (R01196, EC 1.2.7.1). Catalysed by pyruvate ferredoxin oxidoreductase alpha subunit: korA (HAH_1861); pyruvate ferredoxin oxidoreductase beta subunit: korB (HAH_1862).
(4) Enzyme N6-(dihydrolipoyl)lysine <=> Enzyme N6-(lipoyl)lysine. Enzyme N6-(dihydrolipoyl)lysine + NAD+ <=> Enzyme N6-(lipoyl)lysine + NADH + H+ (R07618, EC 1.8.1.4). Catalysed by dihydrolipoyl dehydrogenase: pdhD1, pdhD3.

Glycine cleavage system (module M00621, complete in this genome):
(1) Glycine + Lipoylprotein <=> [Protein]-S8-aminomethyldihydrolipoyllysine + CO2 (R03425, EC 1.4.4.2). Catalysed by glycine cleavage system P protein (glycine dehydrogenase) subunit 1: gcvPA (HAH_2070); glycine cleavage system P protein (glycine dehydrogenase) subunit 2: gcvPB (HAH_2069).
(2) [Protein]-S8-aminomethyldihydrolipoyllysine + Tetrahydrofolate <=> Dihydrolipoylprotein + 5,10-Methylenetetrahydrofolate + Ammonia (R04125, EC 2.1.2.10). Catalysed by glycine cleavage system T protein (aminomethyltransferase): gcvT1 (HAH_2072), gcvT2 (HAH_2979).
(3) Dihydrolipoylprotein <=> Lipoylprotein. Dihydrolipoylprotein + NAD+ <=> Lipoylprotein + NADH + H+ (R03815, EC 1.8.1.4). Catalysed by dihydrolipoyl dehydrogenase: pdhD1, pdhD3.
(4) From the substrate of step 2: Glycine + Tetrahydrofolate => Ammonia + 5,10-Methylenetetrahydrofolate. Glycine + Tetrahydrofolate + NAD+ <=> 5,10-Methylenetetrahydrofolate + Ammonia + CO2 + NADH + H+ (R01221, EC 1.4.1.27). Catalysed by glycine cleavage system P protein (glycine dehydrogenase) subunit 1: gcvPA; glycine cleavage system P protein (glycine dehydrogenase) subunit 2: gcvPB; dihydrolipoyl dehydrogenase: pdhD1, pdhD3; glycine cleavage system T protein (aminomethyltransferase): gcvT1, gcvT2; glycine cleavage system H protein: gcvH (HAH_2071).

Lipoic acid biosynthesis, plants and bacteria, octanoyl-ACP => dihydrolipoyl-E2/H (module M00881, partly present):
(1) Octanoyl-[acp] => [Lipoyl-carrier protein E2]-N6-octanoyl-L-lysine. Reaction R12427. No gene is listed for this step.
(2) [Lipoyl-carrier protein E2]-N6-octanoyl-L-lysine => Enzyme N6-(dihydrolipoyl)lysine. [Lipoyl-carrier protein E2]-N6-octanoyl-L-lysine + [Fe-S] cluster scaffold protein carrying a [4Fe-4S]2+ cluster + 2 S-Adenosyl-L-methionine + 2 Reduced [2Fe-2S] ferredoxin + 8 H+ <=> Enzyme N6-(dihydrolipoyl)lysine + [Fe-S] cluster scaffold protein + 2 Hydrogen sulfide + 4 Fe2+ + 2 L-Methionine + 2 5'-Deoxyadenosine + 2 Oxidized [2Fe-2S] ferredoxin (R12423, EC 2.8.1.8). Catalysed by lipoyl synthase: lipA (HAH_0218).
(3) From the substrate of step 1: Octanoyl-[acp] => [Glycine cleavage system H]-N6-octanoyl-L-lysine. Reaction R12428. No gene is listed for this step.
(4) [Glycine cleavage system H]-N6-octanoyl-L-lysine => Dihydrolipoylprotein. [Glycine cleavage system H]-N6-octanoyl-L-lysine + [Fe-S] cluster scaffold protein carrying a [4Fe-4S]2+ cluster + 2 S-Adenosyl-L-methionine + 2 Reduced [2Fe-2S] ferredoxin + 8 H+ <=> Dihydrolipoylprotein + [Fe-S] cluster scaffold protein + 2 Hydrogen sulfide + 4 Fe2+ + 2 L-Methionine + 2 5'-Deoxyadenosine + 2 Oxidized [2Fe-2S] ferredoxin (R12424, EC 2.8.1.8). Catalysed by lipoyl synthase: lipA.

Further reactions:
- Dihydrolipoylprotein => Enzyme N6-(dihydrolipoyl)lysine. Dihydrolipoylprotein + Lipoyl-carrier protein E2 <=> Glycine cleavage system H + Enzyme N6-(dihydrolipoyl)lysine (R12432, EC 2.3.1.204). Catalysed by lipoyl-[GcvH]:protein N-lipoyltransferase: lplA2 (HAH_2705).
- (R)-Lipoate => Lipoyl-AMP. ATP + (R)-Lipoate <=> Diphosphate + Lipoyl-AMP (R07770, EC 6.3.1.20). Catalysed by lipoate---protein ligase: lplA1 (HAH_2523).
- Octanoic acid => [Lipoyl-carrier protein E2]-N6-octanoyl-L-lysine. ATP + Octanoic acid + Lipoyl-carrier protein E2 <=> [Lipoyl-carrier protein E2]-N6-octanoyl-L-lysine + AMP + Diphosphate (R12429, EC 6.3.1.20). Catalysed by lipoate---protein ligase: lplA1.
- (R)-Lipoate => Lipoylprotein. ATP + (R)-Lipoate + Glycine cleavage system H <=> Lipoylprotein + AMP + Diphosphate (R12433, EC 6.3.1.20). Catalysed by lipoate---protein ligase: lplA1.
- Dihydrolipoate => Dihydrolipoyl-AMP. ATP + Dihydrolipoate <=> Dihydrolipoyl-AMP + Diphosphate (R12434). Catalysed by lipoate---protein ligase: lplA1.
- (R)-Lipoate => Enzyme N6-(lipoyl)lysine. ATP + (R)-Lipoate + Lipoyl-carrier protein E2 <=> Enzyme N6-(lipoyl)lysine + AMP + Diphosphate (R12449, EC 6.3.1.20). Catalysed by lipoate---protein ligase: lplA1.

Modules complete in this genome:
- Glycine cleavage system (M00621)
- Pyruvate oxidation, pyruvate => acetyl-CoA (M00307)
